BIFADO (epalanques/MSBHH): Pyruvate
Organism: an organism or community that the file does not name
9 reactions and 9 genes.

1. acetate kinase (ACKr), EC 2.7.2.1
   ATP_C10H16N5O13P3 + Acetate_C2H4O2 ⇌ ADP_C10H15N5O10P2 + Acetyl phosphate_C2H5O5P  (cytosol)
   Genes: BIFADO_01328

2. phosphotransacetylase (PTAr), EC 2.3.1.8
   Phosphate_H3O4P + Acetyl-CoA_C23H38N7O17P3S ⇌ Acetyl phosphate_C2H5O5P + Coenzyme A_C21H36N7O16P3S  (cytosol)
   Genes: BIFADO_01329

3. acetaldehyde dehydrogenase (acetylating) (ACALD), EC 1.2.1.10
   NAD+_C21H27N7O14P2 + Acetaldehyde_C2H4O + Coenzyme A_C21H36N7O16P3S ⇌ H+ + NADH_C21H29N7O14P2 + Acetyl-CoA_C23H38N7O17P3S  (cytosol)
   Genes: BIFADO_00569

4. L-lactate dehydrogenase (LDH_L), EC 1.1.1.27
   L-Lactate_C3H5O3 + NAD+_C21H27N7O14P2 ⇌ H+ + NADH_C21H29N7O14P2 + Pyruvate_C3H4O3  (cytosol)
   Genes: BIFADO_02218

5. pyruvate dehydrogenase (PDH), EC 1.2.1, 1.2.1.51, 1.2.4.1
   NAD+_C21H27N7O14P2 + Pyruvate_C3H4O3 + Coenzyme A_C21H36N7O16P3S ⇌ CO2_CO2 + NADH_C21H29N7O14P2 + Acetyl-CoA_C23H38N7O17P3S  (cytosol)
   Genes: BIFADO_01971

6. lacaldehyde reductase (R-propane-1,2-diol forming) (LCARR), EC 1.1.1.77
   H+ + NADH_C21H29N7O14P2 + D-Lactaldehyde_C3H6O2 ⇌ NAD+_C21H27N7O14P2 + (R)-Propane-1,2-diol_C3H8O2  (cytosol)
   Genes: BIFADO_00662

7. phosphoenolpyruvate carboxylase (PPC), EC 4.1.1.31
   H2O_H2O + CO2_CO2 + Phosphoenolpyruvate_C3H5O6P → H+ + Phosphate_H3O4P + Oxaloacetate_C4H4O5  (cytosol)
   Genes: BIFADO_00174

8. pyruvate formate lyase (PFL), EC 2.3.1.54
   Pyruvate_C3H4O3 + Coenzyme A_C21H36N7O16P3S → Formate_CH2O2 + Acetyl-CoA_C23H38N7O17P3S  (cytosol)
   Genes: BIFADO_02023

9. hydroxyacylglutathione hydrolase (GLYOX), EC 3.1.2.6
   H2O_H2O + (R)-S-Lactoylglutathione_C13H20N3O8S → H+ + D-Lactate_C3H5O3 + Reduced glutathione_C10H17N3O6S  (cytosol)
   Genes: BIFADO_01101